Lactobacillus agilis strain UMNLA2 (Tjmoutinho/Lactobacillus): Glycolysis / Gluconeogenesis
Organism: Ligilactobacillus agilis
22 reactions and 30 genes.
The model file names no subsystems; reactions are grouped by the subsystem or pathway that their identifiers have in BiGG, VMH, KEGG or MetaCyc, so a group may be only a fragment of its pathway.

- ATP + Oxaloacetate → ADP + CO2 + Phosphoenolpyruvate in the cytosol. ATP:oxaloacetate carboxy-lyase (transphosphorylating;phosphoenolpyruvate-forming) (EC 4.1.1.49), encoded by 1601_._15_._peg_._1750.
- Oxaloacetate + ITP ⇌ CO2 + Phosphoenolpyruvate + IDP in the cytosol. ITP:oxaloacetate carboxy-lyase (adding ITP; phosphoenolpyruvate-forming) (EC 4.1.1.32), encoded by 1601_._15_._peg_._1705.
- ATP + Pyruvate ⇌ ADP + Phosphoenolpyruvate + H+ in the cytosol. ATP:pyruvate 2-O-phosphotransferase (EC 2.7.1.40), encoded by 1601_._15_._peg_._994.
- 2-Phospho-D-glycerate ⇌ H2O + Phosphoenolpyruvate in the cytosol. 2-phospho-D-glycerate hydro-lyase (phosphoenolpyruvate-forming) (EC 4.2.1.11), encoded by 1601_._15_._peg_._1171.
- H2O + Salicin-6P → beta-D-Glucose 6-phosphate + Saligenin in the cytosol. Salicin 6-phosphate glucohydrolase (EC 3.2.1.86), encoded by (1601_._15_._peg_._2 or 1601_._15_._peg_._3 or 1601_._15_._peg_._536 or 1601_._15_._peg_._786) or (1601_._15_._peg_._2 or 1601_._15_._peg_._3 or 1601_._15_._peg_._536 or 1601_._15_._peg_._786).
- beta-D-Glucose 6-phosphate ⇌ D-fructose-6-phosphate in the cytosol. beta-D-Glucose 6-phosphate ketol-isomerase (EC 5.3.1.9), encoded by 1601_._15_._peg_._1272.
- ATP + beta-D-Glucose ⇌ ADP + H+ + beta-D-Glucose 6-phosphate in the cytosol. ATP:beta-D-glucose 6-phosphotransferase (EC 2.7.1.1, 2.7.1.2), encoded by 1601_._15_._peg_._1717.
- D-glucose-6-phosphate ⇌ beta-D-Glucose 6-phosphate in the cytosol. alpha-D-Glucose 6-phosphate ketol-isomerase (EC 5.1.3.15, 5.3.1.9), encoded by 1601_._15_._peg_._1272.
- NAD + Phosphate + Glyceraldehyde3-phosphate ⇌ NADH + H+ + 1,3-Bisphospho-D-glycerate in the cytosol. D-Glyceraldehyde-3-phosphate:NAD+ oxidoreductase(phosphorylating) (EC 1.2.1.12, 1.2.1.59), encoded by 1601_._15_._peg_._1168.
- ATP + 3-Phosphoglycerate ⇌ ADP + 1,3-Bisphospho-D-glycerate in the cytosol. ATP:3-phospho-D-glycerate 1-phosphotransferase (EC 2.7.2.3), encoded by 1601_._15_._peg_._1169.
- H+ + 1,3-Bisphospho-D-glycerate ⇌ DPG in the cytosol. 3-phospho-D-glycerate 1,2-phosphomutase (EC 5.4.2.1, 5.4.2.4), encoded by 1601_._15_._peg_._1154.
- Oxaloacetate + GTP → CO2 + GDP + Phosphoenolpyruvate in the cytosol. GTP:oxaloacetate carboxy-lyase (adding GTP;phosphoenolpyruvate-forming) (EC 4.1.1.32), encoded by 1601_._15_._peg_._1705.
- NAD + L-Lactate ⇌ NADH + Pyruvate + H+ in the cytosol. (S)-Lactate:NAD+ oxidoreductase (EC 1.1.1.27), encoded by (1601_._15_._peg_._416 or 1601_._15_._peg_._487) or (1601_._15_._peg_._416 or 1601_._15_._peg_._487).
- Pyruvate + TPP + H+ → CO2 + 2-Hydroxyethyl-ThPP in the cytosol. pyruvate:thiamin diphosphate acetaldehydetransferase (decarboxylating) (EC 1.2.4.1, 2.2.1.6, 4.1.1.1), encoded by 1601_._15_._peg_._256 or (1601_._15_._peg_._1787 and 1601_._15_._peg_._1788).
- Lipoamide + 2-Hydroxyethyl-ThPP ⇌ TPP + S-Acetyldihydrolipoamide in the cytosol. 2-(alpha-Hydroxyethyl)thiamine diphosphate:lipoamide (EC 1.2.4.1), encoded by 1601_._15_._peg_._1787 and 1601_._15_._peg_._1788.
- Acetyl-CoA + Dihydrolipoamide ⇌ CoA + S-Acetyldihydrolipoamide in the cytosol. acetyl-CoA:enzyme N6-(dihydrolipoyl)lysine S-acetyltransferase (EC 2.3.1.12), encoded by 1601_._15_._peg_._1789.
- Glyceraldehyde3-phosphate ⇌ Glycerone-phosphate in the cytosol. D-glyceraldehyde-3-phosphate aldose-ketose-isomerase (EC 5.3.1.1), encoded by 1601_._15_._peg_._1170.
- H2O + Arbutin-6P → Quinol + beta-D-Glucose 6-phosphate in the cytosol. Arbutin 6-phosphate glucohydrolase (EC 3.2.1.86), encoded by (1601_._15_._peg_._2 or 1601_._15_._peg_._3 or 1601_._15_._peg_._536 or 1601_._15_._peg_._786) or (1601_._15_._peg_._2 or 1601_._15_._peg_._3 or 1601_._15_._peg_._536 or 1601_._15_._peg_._786).
- 2-Phospho-D-glycerate ⇌ 3-Phosphoglycerate in the cytosol. 2-Phospho-D-glycerate 2,3-phosphomutase (EC 5.4.2.1, 5.4.2.11, 5.4.2.12), encoded by 1601_._15_._peg_._1908 or 1601_._15_._peg_._2088 or 1601_._15_._peg_._508 or 1601_._15_._peg_._519 or 1601_._15_._peg_._949.
- NAD + Ethanol ⇌ NADH + H+ + Acetaldehyde in the cytosol. Ethanol:NAD+ oxidoreductase (EC 1.1.1.1, 1.1.1.71), encoded by (1601_._15_._peg_._1253 or 1601_._15_._peg_._14 or 1601_._15_._peg_._531) or (1601_._15_._peg_._1253 or 1601_._15_._peg_._14 or 1601_._15_._peg_._531).
- Glucose-1-phosphate ⇌ D-glucose-6-phosphate in the cytosol. alpha-D-Glucose 1-phosphate 1,6-phosphomutase (EC 5.4.2.2, 5.4.2.5), encoded by 1601_._15_._peg_._42.
- D-Glucose ⇌ beta-D-Glucose in the cytosol. D-glucose 1-epimerase (EC 5.1.3.3), encoded by 1601_._15_._peg_._514.

Genes: 1601_._15_._peg_._1750, 1601_._15_._peg_._1787, 1601_._15_._peg_._1788, 1601_._15_._peg_._1705, 1601_._15_._peg_._994, 1601_._15_._peg_._2, 1601_._15_._peg_._3, 1601_._15_._peg_._536, 1601_._15_._peg_._786, 1601_._15_._peg_._1168, 1601_._15_._peg_._1272, 1601_._15_._peg_._416, 1601_._15_._peg_._487, 1601_._15_._peg_._1170, 1601_._15_._peg_._1789, 1601_._15_._peg_._1717, 1601_._15_._peg_._1169, 1601_._15_._peg_._1908, 1601_._15_._peg_._2088, 1601_._15_._peg_._508, 1601_._15_._peg_._519, 1601_._15_._peg_._949, 1601_._15_._peg_._1253, 1601_._15_._peg_._14, 1601_._15_._peg_._531, 1601_._15_._peg_._256, 1601_._15_._peg_._1171, 1601_._15_._peg_._1154, 1601_._15_._peg_._42, 1601_._15_._peg_._514